AGORA 1.03 Bacteroides sp. 1_1_30: Unassigned
Organism: Bacteroides sp. 1_1_30
4 reactions and 7 genes.

reaction | equation | compartment | EC | gene rule | PMID
OAADC: Oxaloacetate Decarboxylase | proton + Oxaloacetate => carbon dioxide + pyruvate | cytosol | 1.1.1.38, 1.1.1.40, 4.1.1.3 | (457387.3.peg.4294 and 457387.3.peg.4295 and 457387.3.peg.4296) or 457387.3.peg.4318 or 457387.3.peg.4652 | -
r0339: ATP:(R)-Glycerate 3-Phosphotransferase Ec:2.7.1.31 | ATP + D-glycerate => 3-Phospho-D-glycerate + ADP + proton | cytosol | - | 457387.3.peg.2393 | -
r0422: Isocitrate:NADP+ Oxidoreductase (Decarboxylating) Ec:1.1.1.42 | Isocitrate + Nicotinamide adenine dinucleotide phosphate <=> oxalatosuccinate(3-) + proton + Nicotinamide adenine dinucleotide phosphate - reduced | cytosol | 1.1.1.42 | 457387.3.peg.1216 | -
r0082: Oxalosuccinate:NADP+ Oxidoreductase (Decarboxylating) Ec:1.1.1.42 | oxalatosuccinate(3-) + proton => 2-Oxoglutarate + carbon dioxide | cytosol | 1.1.1.42 | 457387.3.peg.1216 | -

Genes: 457387.3.peg.4294, 457387.3.peg.4295, 457387.3.peg.4296, 457387.3.peg.4318, 457387.3.peg.4652, 457387.3.peg.1216, 457387.3.peg.2393